A KEGG organism pathway
Organism: Agrococcus sp. Marseille-Q4369 (Prokaryotes > Bacteria > Actinomycetota > Agrococcus)
The steps and any description are KEGG's general ones. This genome's genes are matched to them by orthology.

## Reaction sequence 1 (genes listed for only part of it)
1) D-Galactose <=> alpha-D-Galactose (R10619, EC 5.1.3.3). Catalysed by aldose 1-epimerase: JSQ78_06425.
2) alpha-D-Galactose => alpha-D-Galactose 1-phosphate. Reaction R01092. No gene is listed for this step.
3) alpha-D-Galactose 1-phosphate + UDP-glucose <=> UDP-alpha-D-galactose + D-Glucose 1-phosphate. Reaction R00955. No gene is listed for this step.
4) UDP-alpha-D-galactose <=> UDP-glucose. UDP-glucose <=> UDP-alpha-D-galactose (R00291, EC 5.1.3.2). Catalysed by UDP-glucose 4-epimerase: galE (JSQ78_05855).

## Further reactions
* D-Tagatose 6-phosphate <=> D-Tagatose 1,6-bisphosphate. D-Tagatose 6-phosphate + ATP <=> D-Tagatose 1,6-bisphosphate + ADP (R03236, EC 2.7.1.11). Catalysed by ATP-dependent phosphofructokinase / diphosphate-dependent phosphofructokinase: JSQ78_00610.
* alpha-D-Glucose <=> alpha-D-Glucose 6-phosphate. ATP + alpha-D-Glucose <=> ADP + alpha-D-Glucose 6-phosphate (R01786, EC 2.7.1.2). Catalysed by glucokinase: JSQ78_10175.
* Sucrose => D-Glucose + D-Fructose. Sucrose + H2O <=> D-Fructose + D-Glucose (R00801, EC 3.2.1.20). Catalysed by alpha-glucosidase: JSQ78_11475.
* D-Glucose 1-phosphate <=> UDP-glucose. UTP + D-Glucose 1-phosphate <=> Diphosphate + UDP-glucose (R00289, EC 2.7.7.9). Catalysed by UTP--glucose-1-phosphate uridylyltransferase: galU (JSQ78_05835).
* D-Glucose 1-phosphate <=> alpha-D-Glucose 6-phosphate (R00959, EC 5.4.2.2). Catalysed by phosphoglucomutase: JSQ78_11080.

Name of this pathway: Galactose metabolism - Agrococcus sp. Marseille-Q4369
KEGG pathway agro00052
Class: Metabolism > Carbohydrate metabolism
